One subsystem of 29391.22 (emmamglass/ProbioticsAndWomensHealth), a genome-scale metabolic model of Gemella morbillorum: 10 reactions and 8 genes.
The model file names no subsystems; reactions are grouped by the subsystem or pathway that their identifiers have in BiGG, VMH, KEGG or MetaCyc, so a group may be only a fragment of its pathway.
Identifiers like gmo:NCTC11323_00398 are KEGG genes, often of other species, which seem to stand in for this genome's matching genes.

reaction | equation | compartment | EC | gene rule | PMID
Phsophatidyl-L-serine carboxy-lyase | ps_BS + H+ <=> Phosphatidylethanolamine + CO2 | cytosol | 4.1.1.65 | gmo:NCTC11323_00398 or lbi:LEPBI_I2554 | -
Phosphatidylethanolamine phosphatidohydrolase | H2O + Phosphatidylethanolamine <=> H+ + Aminoethanol + 1,2-diacyl-sn-glycerol 3-phosphate | cytosol | 3.1.4.4 | mbur:EQU24_13555 | -
CTP:phosphatidate cytidyltransferase | CTP + 1,2-diacyl-sn-glycerol 3-phosphate <=> PPi + CDP-diacylglycerol | cytosol | 2.7.7.41 | gmo:NCTC11323_00550 | -
CDPdiacylglycerol:sn-glycerol-3-phosphate 3-phosphatidyltransferase | Glycerol-3-phosphate + CDP-diacylglycerol <=> Phosphatidylglycerophosphate + CMP + H+ | cytosol | 2.7.8.5 | gmo:NCTC11323_00883 | -
Phosphatidylcholine phosphatidohydrolase | Lecithin + H2O <=> Choline + H+ + 1,2-diacyl-sn-glycerol 3-phosphate | cytosol | 3.1.4.4 | mbur:EQU24_13555 | -
cardiolipin synthase | 2 Phosphatidylglycerol <=> Cardiolipin + Glycerol | cytosol | 2.7.8.- | gmo:NCTC11323_01190 | -
Glycerophosphodiester phosphodiesterase (Glycerophosphoethanolamine) | Glycerophosphoethanolamine + H2O => H+ + Glycerol-3-phosphate + Aminoethanol | cytosol | 3.1.4.2, 3.1.4.46 | gmo:NCTC11323_00333 | -
1.1.1.8-RXN | NAD + Glycerol-3-phosphate <=> NADH + H+ + Glycerone-phosphate | cytosol | 1.1.1.8, 1.1.1.94 | gmo:NCTC11323_01143 | -
Glycerol-3-Phosphate Dehydrogenase (Nad(P)+)-(Nadp) | NADP + Glycerol-3-phosphate <=> NADPH + H+ + Glycerone-phosphate | cytosol | 1.1.1.94 | gmo:NCTC11323_01143 | -
Sn-Glycero-3-Phosphocholine Glycerophosphohydrolase | Glycerophosphocholine + H2O => H+ + Glycerol-3-phosphate + Choline | cytosol | 3.1.4.2, 3.1.4.46 | gmo:NCTC11323_00333 | -

Genes: gmo:NCTC11323_00883, gmo:NCTC11323_00398, lbi:LEPBI_I2554, gmo:NCTC11323_01143, gmo:NCTC11323_00550, mbur:EQU24_13555, gmo:NCTC11323_01190, gmo:NCTC11323_00333

Subsystem: Glycerophospholipid metabolism